One subsystem of m9-EX_glc_e7.44-osmotic_stress_60minContext_Model (extrevaro/e-merlin), a genome-scale metabolic model of Pseudomonas putida KT2440: 39 reactions and 59 genes.
The model file names no subsystems; reactions are grouped by the subsystem or pathway that their identifiers have in BiGG, VMH, KEGG or MetaCyc, so a group may be only a fragment of its pathway.

1. Allantoate amidohydrolase, EC 3.5.3.9
   Allantoate + 2 H+ + 2 H2O → CO2 + 2 Ammonium + (-)-Ureidoglycolate  (cytosol)
   Genes: PP_0614 or PP_3530 or PP_4034

2. Altronate hydrolase, EC 4.2.1.7
   D-Altronate → 2-Dehydro-3-deoxy-D-gluconate + H2O  (cytosol)
   Genes: PP_2834

3. Arginine deiminase, EC 3.5.3.6
   L-Arginine + H2O → L-Citrulline + Ammonium  (cytosol)
   Genes: PP_1001

4. Cytidine hydrolase, EC 3.2.2.3, 3.2.2.8
   Cytidine + H2O → Cytosine + D-Ribose  (cytosol)
   Genes: PP_2460

5. 2,3-dehydroadipyl-CoA hydratase, EC 4.2.1.17
   2,3-dehydroadipyl-CoA + H2O ⇌ (3S)-3-Hydroxyadipyl-CoA  (cytosol)
   Genes: PP_3284

6. 3-hydroxyadipyl-CoA dehydrogenase (NAD+), EC 1.1.1.157, 1.1.1.35
   (3S)-3-Hydroxyadipyl-CoA + Nicotinamide adenine dinucleotide ⇌ H+ + Nicotinamide adenine dinucleotide - reduced + 3-Oxoadipyl-CoA  (cytosol)
   Genes: PP_3282

7. Fructose-1-phosphate kinase, EC 2.7.1.56
   ATP C10H12N5O13P3 + D-Fructose 1-phosphate → ADP C10H12N5O10P2 + D-Fructose 1,6-bisphosphate + H+  (cytosol)
   Genes: PP_0794

8. Glycerol-2-phosphate phosphatase, EC 3.1.3.19
   Glycerol 2-phosphate + H2O → Glycerol + Phosphate  (cytosol)
   Genes: PP_0838

9. Glycerol kinase, EC 2.7.1.30
   ATP C10H12N5O13P3 + Glycerol → ADP C10H12N5O10P2 + H+ + Glycerol 3-phosphate  (cytosol)
   Genes: PP_1075

10. Glycerol-3-phosphate dehydrogenase (NADP), EC 1.1.1.94
   Glycerol 3-phosphate + Nicotinamide adenine dinucleotide phosphate ⇌ Dihydroxyacetone phosphate + H+ + Nicotinamide adenine dinucleotide phosphate - reduced  (cytosol)
   Genes: PP_4169

11. Galactarate dehydratase, EC 4.2.1.42
   D-Galactarate → 5-Dehydro-4-deoxy-D-glucarate + H2O  (cytosol)
   Genes: PP_3601

12. Gamma-glutamyl-gamma-aminobutyric acid hydrolase, EC 3.5.1.94
   Gamma-glutamyl-gamma aminobutyric acid + H2O → 4-Aminobutanoate + L-Glutamate  (cytosol)
   Genes: PP_1842 or PP_2179 or PP_3598 or PP_5298

13. Gamma glutamyl putrescine synthase, EC 6.3.1.11
   ATP C10H12N5O13P3 + L-Glutamate + Putrescine → ADP C10H12N5O10P2 + Gamma-glutamyl-putrescine + H+ + Phosphate  (cytosol)
   Genes: PP_2178 or PP_3148 or PP_4399 or PP_4547 or PP_5183 or PP_5184 or PP_5299

14. Gamma glutamyl putrescine oxidase
   Gamma-glutamyl-putrescine + H2O + O2 → Gamma-glutamyl-gamma-butyraldehyde + Hydrogen peroxide + Ammonium  (cytosol)
   Genes: PP_2448 or PP_3146 or PP_4020 or PP_4548 or PP_5273

15. Gluconokinase, EC 2.7.1.12
   ATP C10H12N5O13P3 + D-Gluconate → 6-Phospho-D-gluconate + ADP C10H12N5O10P2 + H+  (cytosol)
   Genes: PP_3416

16. 3-Methylbutanoyl-CoA:(acceptor) 2,3-oxidoreductase, EC 1.3.8.4, 1.3.8.7, 1.3.99.10
   Flavin adenine dinucleotide oxidized + Isovaleryl-CoA → 3-Methylbut-2-enoyl-CoA + Flavin adenine dinucleotide reduced  (cytosol)
   Genes: PP_4064

17. 2-methylcitrate dehydratase, EC 4.2.1.79
   2-Methylcitrate → Cis-2-Methylaconitate + H2O  (cytosol)
   Genes: PP_2338

18. Phosphoglucomutase, EC 5.4.2.2, 5.4.2.5, 5.4.2.8
   D-Glucose 1-phosphate ⇌ D-Glucose 6-phosphate  (cytosol)
   Genes: PP_1777 or PP_3578 or PP_5288

19. Phosphomannomutase, EC 5.4.2.8
   D-Mannose 1-phosphate ⇌ D-Mannose 6-phosphate  (cytosol)
   Genes: PP_1777 or PP_5288

20. Mannose-6-phosphate isomerase, EC 5.3.1.8
   D-Mannose 6-phosphate ⇌ D-Fructose 6-phosphate  (cytosol)
   Genes: PP_1277 or PP_1776

21. Phosphopentomutase, EC 5.4.2, 5.4.2.2, 5.4.2.7
   Alpha-D-Ribose 1-phosphate ⇌ Alpha-D-Ribose 5-phosphate  (cytosol)
   Genes: PP_1777 or PP_5288

22. Ribose 1-phosphokinase
   ATP C10H12N5O13P3 + Alpha-D-Ribose 1-phosphate → ADP C10H12N5O10P2 + H+ + D-Ribose 1,5-bisphosphate  (cytosol)

23. Ribose-1,5-bisphosphokinase, EC 2.7.4.23
   ATP C10H12N5O13P3 + D-Ribose 1,5-bisphosphate → ADP C10H12N5O10P2 + 5-Phospho-alpha-D-ribose 1-diphosphate  (cytosol)
   Genes: PP_4469

24. Ring 1,2-epoxyphenylacetyl-CoA isomerase (oxepin-CoA forming)
   Ring 1,2-epoxyphenylacetyl-CoA ⇌ 2-oxepin-2(3H)-ylideneacetyl-CoA  (cytosol)
   Genes: PP_3283

25. Oxepin-CoA hydrolase/ 3-oxo-5,6-dehydrosuberyl-CoA semialdehyde dehydrogenase (NADP+)
   2-oxepin-2(3H)-ylideneacetyl-CoA + 2 H2O + Nicotinamide adenine dinucleotide phosphate → 3-oxo-5,6-dehydrosuberyl-CoA + 2 H+ + Nicotinamide adenine dinucleotide phosphate - reduced  (cytosol)
   Genes: PP_3270

26. Taurine dioxygenase, EC 1.14.11.17
   2-Oxoglutarate + O2 + Taurine C2H7NO3S → Aminoacetaldehyde + CO2 + H+ + Sulfite + Succinate  (cytosol)
   Genes: PP_0169 or PP_0230

27. UDPglucose 4-epimerase, EC 5.1.3.2
   UDPglucose ⇌ UDPgalactose  (cytosol)
   Genes: PP_0551 or PP_1803 or PP_3129

28. Uridine hydrolase, EC 3.2.2.3
   H2O + Uridine → D-Ribose + Uracil  (cytosol)
   Genes: PP_2460

29. Acyl-CoA dehydrogenase (pentanoyl-CoA)
   Flavin adenine dinucleotide oxidized + Pentanoyl-CoA ⇌ Flavin adenine dinucleotide reduced + Pent-2-enoyl-CoA  (cytosol)
   Genes: PP_1893 or PP_2216

30. Aldehyde dehydrogenase (acetaldehyde, NADP), EC 1.2.1.-, 1.2.1.4, 1.2.1.5
   Acetaldehyde + H2O + Nicotinamide adenine dinucleotide phosphate → Acetate + 2 H+ + Nicotinamide adenine dinucleotide phosphate - reduced  (cytosol)
   Genes: PP_2492

31. NADPH-dependent curcumin reductase
   H+ + Nicotinamide adenine dinucleotide phosphate - reduced + Curcumin → Nicotinamide adenine dinucleotide phosphate + Dihydrocurcumin  (cytosol)
   Genes: PP_2476

32. NADPH-dependent dihydrocurcumin reductase
   H+ + Nicotinamide adenine dinucleotide phosphate - reduced + Dihydrocurcumin → Nicotinamide adenine dinucleotide phosphate + Tetrahydrocurcumin  (cytosol)
   Genes: PP_2476

33. Arabinose-5-phosphate isomerase, EC 5.3.1.13
   D-Ribulose 5-phosphate ⇌ D-Arabinose 5-phosphate  (cytosol)
   Genes: PP_0957 or PP_1806

34. Adenosine hydrolase, EC 3.2.2.1, 3.2.2.7, 3.2.2.8
   Adenosine + H2O → Adenine + D-Ribose  (cytosol)
   Genes: PP_2460

35. Aldehyde dehydrogenase (acetaldehyde, NAD), EC 1.2.1.3, 1.2.1.5
   Acetaldehyde + H2O + Nicotinamide adenine dinucleotide → Acetate + 2 H+ + Nicotinamide adenine dinucleotide - reduced  (cytosol)
   Genes: PP_0545 or PP_2589 or PP_2694

36. Maltooligosyltrehalose trehalohydrolase (maltosyltrehalose)
   H2O + Maltosyltrehalose → Maltose C12H22O11 + Trehalose  (cytosol)
   Genes: PP_4051

37. Maltose trehalose isomerase, EC 5.4.99.16
   Trehalose ⇌ Maltose C12H22O11  (cytosol)
   Genes: PP_2918 or PP_4059

38. Amylomaltase (maltotriose), EC 2.4.1.25
   Maltose C12H22O11 + Maltotriose C18H32O16 ⇌ D-Glucose + Maltotetraose  (cytosol)
   Genes: PP_4052

39. Maltooligosyltrehalose synthase (maltotetraose)
   Maltotetraose → Maltosyltrehalose  (cytosol)
   Genes: PP_4053

Genes: PP_0614, PP_3530, PP_4034, PP_2834, PP_1001, PP_2460, PP_3284, PP_0794, PP_0838, PP_4169, PP_3601, PP_1842, PP_2179, PP_3598, PP_5298, PP_2448, PP_3146, PP_4020, PP_4548, PP_5273, PP_2178, PP_3148, PP_4399, PP_4547, PP_5183, PP_5184, PP_5299, PP_1075, PP_3416, PP_3282, PP_1277, PP_1776, PP_4064, PP_2338, PP_4051, PP_4053, PP_2918, PP_4059, PP_3270, PP_1777, PP_3578, PP_5288, PP_4469, PP_3283, PP_0169, PP_0230, PP_0551, PP_1803, PP_3129, PP_1893, PP_2216, PP_2492, PP_4052, PP_2476, PP_0957, PP_1806, PP_0545, PP_2589, PP_2694

Subsystem: Alternate Carbon Metabolism